Staphylococcus_aureus_RF122_SEED_model (yw595/SEED): genome-scale metabolic model of Staphylococcus aureus RF122
File Seed273036.3.xml in the GitHub repository yw595/SEED.

The model has 1174 reactions, 1190 metabolites and 667 genes. Metabolites by compartment: cytosol 1005, extracellular 185.

Subsystems (reactions, genes):
- Reactions with no subsystem: 598, 234
- Exchange and demand reactions: 93, 0
- Fatty Acid Biosynthesis FASII: 33, 12
- Purine conversions: 30, 18
- pyrimidine conversions: 29, 18
- Methionine Biosynthesis: 19, 14
- Folate Biosynthesis: 17, 10
- TCA Cycle: 14, 15
- Branched-Chain Amino Acid Biosynthesis: 13, 9
- Heme and Siroheme Biosynthesis: 12, 12
- De Novo Purine Biosynthesis: 11, 13
- Coenzyme A Biosynthesis: 10, 10
- Mevalonate Branch of Isoprenoid Biosynthesis: 9, 8
- Tryptophan synthesis: 9, 8
- Arginine Biosynthesis: 8, 8
- Isoleucine degradation: 8, 11
- Riboflavin, FMN and FAD metabolism: 8, 5
- Menaquinone and Phylloquinone Biosynthesis: 8, 9
- n-Phenylalkanoic acid degradation: 8, 5
- Formaldehyde assimilation: Ribulose monophosphate pathway: 8, 7
- Lysine Biosynthesis DAP Pathway: 8, 8
- Pyruvate metabolism II: acetyl-CoA, acetogenesis from pyruvate: 7, 11
- Common Pathway For Synthesis of Aromatic Compounds (DAHP synthase to chorismate): 7, 7
- Histidine Biosynthesis: 7, 7
- Glutamine, Glutamate, Aspartate and Asparagine Biosynthesis: 7, 8
- Sialic Acid Metabolism: 6, 8
- Glycolysis and Gluconeogenesis: 6, 6
- NAD and NADP cofactor biosynthesis global: 6, 6
- Glycerol and Glycerol-3-phosphate Uptake and Utilization: 6, 5
- Deoxyribose and Deoxynucleoside Catabolism: 6, 6
- Biotin biosynthesis: 6, 6
- Thiamin biosynthesis: 6, 5
- Pentose phosphate pathway: 5, 4
- Valine degradation: 5, 5
- Glycolate, glyoxylate interconversions: 5, 3
- Pyruvate metabolism I: anaplerotic reactions, PEP: 5, 5
- MLST: 5, 5
- Arginine and Ornithine Degradation: 4, 4
- Lactose and Galactose Uptake and Utilization: 4, 4
- Phenylalanine and Tyrosine Branches from Chorismate: 4, 2
- Leucine Degradation and HMG-CoA Metabolism: 4, 4
- Histidine Degradation: 4, 4
- Threonine and Homoserine Biosynthesis: 4, 5
- Fermentations: Mixed acid: 3, 5
- Butanol Biosynthesis: 3, 4
- Sucrose utilization: 3, 2
- Inositol catabolism: 3, 1
- Serine Biosynthesis: 3, 3
- Pyruvate Alanine Serine Interconversions: 3, 5
- Sucrose Metabolism: 3, 2
- Proline, 4-hydroxyproline uptake and utilization: 3, 2
- Alanine biosynthesis: 3, 5
- Glycerolipid and Glycerophospholipid Metabolism in Bacteria: 3, 8
- Macromolecule biosynthesis: 3, 110
- Threonine degradation: 2, 2
- CMP-N-acetylneuraminate Biosynthesis: 2, 3
- Acetoin, butanediol metabolism: 2, 1
- Maltose and Maltodextrin Utilization: 2, 2
- Pyridoxin (Vitamin B6) Biosynthesis: 2, 2
- D-Tagatose and Galactitol Utilization: 2, 3
- Polyamine Metabolism: 2, 2
- Proline Synthesis: 2, 1
- Teichoic and lipoteichoic acids biosynthesis: 2, 2
- Pterin biosynthesis: 2, 1
- Methylcitrate cycle: 2, 2
- Beta-Glucoside Metabolism: 2, 1
- Glycine cleavage system: 2, 4
- Protection from Reactive Oxygen Species: 2, 3
- Methylglyoxal Metabolism: 2, 2
- Threonine anaerobic catabolism gene cluster: 2, 2
- Choline and Betaine Uptake and Betaine Biosynthesis: 2, 1
- Phenylalanine synthesis: 2, 2
- D-ribose utilization: 2, 2
- Isoprenoid Biosynthesis: 2, 1
- Fermentations: Lactate: 2, 3
- Mannose Metabolism: 2, 3
- Acetyl-CoA fermentation to Butyrate: 1, 2
- Dihydroxyacetone kinases: 1, 1
- Methicillin resistance in Staphylococci: 1, 1
- Mannitol Utilization: 1, 1
- Lysine degradation: 1, 1
- Fructose utilization: 1, 2
- Protein Acetylation and Deacetylation in Bacteria: 1, 2
- Chitin and N-acetylglucosamine utilization: 1, 1
- Hexitol degradation: 1, 1
- Calvin-Benson cycle: 1, 1
- Murein hydrolase regulation and cell death: 1, 2
- Glu-tRNA(Gln) transamidation: 1, 1
- Inorganic Sulfur Assimilation: 1, 1
- N-linked Glycosylation in Bacteria: 1, 1
- D-gluconate and ketogluconates metabolism: 1, 1
- One-carbon metabolism by tetrahydropterines: 1, 1
- Ubiquinone Biosynthesis: 1, 2
- Trehalose Uptake and Utilization: 1, 1
- Serine-glyoxylate cycle: 1, 1
- Propanediol utilization: 1, 1
- Succinate dehydrogenase: 1, 3
- Coenzyme B12 biosynthesis: 1, 1
- Chorismate Synthesis: 1, 1
- Aromatic amino acid degradation: 1, 1
- Urea decomposition: 1, 3

Biomass reaction Biomass: 35.2379 H2O + 40.0531 ATP + 0.0142796 NAD + 0.0142796 NADP + 0.0142796 CoA + 0.0142796 FAD + 0.0142796 Pyridoxal phosphate + 0.0142796 S-Adenosyl-L-methionine + 0.303346 L-Glutamate + 0.0142796 Mn2+ + 0.475734 Glycine + 0.0142796 Zn2+ + 0.310965 L-Alanine + 0.0655116 GTP + 0.376206 L-Lysine + 0.172388 L-Aspartate + 0.0142796 Sulfate + 0.224771 L-Arginine + 0.0403616 CTP + 0.303346 L-Glutamine + 0.251915 L-Serine + 0.0142796 Cu2+ + 0.13191 L-Methionine + 0.0436068 UTP + 0.0142796 Ca2+ + 0.0633359 L-Tryptophan + 0.20477 L-Phenylalanine + 0.129053 L-Tyrosine + 0.0661932 L-Cysteine + 0.0142796 Cl- + 0.403826 L-Leucine + 0.0132473 dATP + 0.095242 L-Histidine + 0.18715 L-Proline + 0.172388 L-Asparagine + 0.0142796 Co2+ + 0.357634 L-Valine + 0.217152 L-Threonine + 0.0142796 Calomide + 0.0142796 K+ + 0.0142796 Riboflavin + 0.00645971 dGTP + 0.0142796 Mg_Mg + 0.0142796 Spermidine + 0.314298 L-Isoleucine + 0.00645971 dCTP + 0.0132473 TTP + 0.00185936 Bactoprenyl diphosphate + 0.0142796 Fe2+ + 0.0142796 fe3 + 0.00185936 tcam + 0.0142796 ACP + 0.0142796 2-Demethylmenaquinone 8 + 0.0142796 Menaquinone 8 + 0.00185936 Peptidoglycan polymer (n subunits) + 0.00185936 glycerol teichoic acid (n=45), linked, unsubstituted + 0.00185936 glycerol teichoic acid (n=45), linked, D-ala substituted + 0.00185936 glycerol teichoic acid (n=45), linked, glucose substituted + 0.00185936 Stearoyllipoteichoic acid (n=24), linked, unsubstituted + 0.00185936 Isoheptadecanoyllipoteichoic acid (n=24), linked, unsubstituted + 0.00185936 Anteisoheptadecanoyllipoteichoic acid (n=24), linked, unsubstituted + 0.00185936 Stearoyllipoteichoic acid (n=24), linked, glucose substituted + 0.00185936 Isoheptadecanoyllipoteichoic acid (n=24), linked, glucose substituted + 0.00185936 Anteisoheptadecanoyllipoteichoic acid (n=24), linked, glucose substituted + 0.00185936 Stearoyllipoteichoic acid (n=24), linked, N-acetyl-D-glucosamine + 0.00185936 Isoheptadecanoyllipoteichoic acid (n=24), linked, N-acetyl-D-glucosamine + 0.00185936 Anteisoheptadecanoyllipoteichoic acid (n=24), linked, N-acetyl-D-glucosamine + 0.00185936 Stearoyllipoteichoic acid (n=24), linked, D-alanine substituted + 0.00185936 Isoheptadecanoyllipoteichoic acid (n=24), linked, D-alanine substituted + 0.00185936 Anteisoheptadecanoyllipoteichoic acid (n=24), linked, D-alanine substituted + 0.017548 Stearoylcardiolipin (B. subtilis) + 0.017548 Isoheptadecanoylcardiolipin (B. subtilis) + 0.017548 Anteisoheptadecanoylcardiolipin (B. subtilis) + Protein biosynthesis + DNA replication + RNA transcription <=> 40 ADP + 39.9857 Phosphate + 0.163408 PPi + 40 H+ + 0.0142796 Dimethylbenzimidazole + 0.0142796 Cobinamide + Biomass + 0.0142796 apo-ACP + 0.00743743 Peptidoglycan polymer (n-1 subunits)